A KEGG organism pathway
Organism: Sinorhizobium meliloti Rm41 (Prokaryotes > Bacteria > Alphaproteobacteria > Sinorhizobium)
Derived from the reference map by orthology, which does not show that the pathway is active here.

## Reaction sequence 1 (genes listed for only part of it)
(1) Chorismate <=> 4-Hydroxybenzoate. Reaction R01302. No gene is listed for this step.
(2) 4-Hydroxybenzoate + all-trans-Polyprenyl diphosphate => 4-Hydroxy-3-polyprenylbenzoate. all-trans-Polyprenyl diphosphate + 4-Hydroxybenzoate <=> 4-Hydroxy-3-polyprenylbenzoate + Diphosphate (R05000, EC 2.5.1.39). Catalysed by 4-hydroxybenzoate polyprenyltransferase: coq2 (BN406_00518).
(3) 4-Hydroxy-3-polyprenylbenzoate => 2-Polyprenylphenol. 2-Polyprenylphenol + CO2 <=> 4-Hydroxy-3-polyprenylbenzoate (R04985, EC 4.1.1.98). Catalysed by 4-hydroxy-3-polyprenylbenzoate decarboxylase: ubiD (BN406_04423); flavin prenyltransferase: BN406_03997, BN406_04422, BN406_06523.
(4) 2-Polyprenylphenol => 2-Polyprenyl-6-hydroxyphenol. 2-Polyprenylphenol + Prephenate + Acceptor <=> 2-Polyprenyl-6-hydroxyphenol + Phenylpyruvate + CO2 + Reduced acceptor (R13439, EC 1.97.1.15). Catalysed by 2-(all-trans-polyprenyl)phenol 6-hydroxylase (prephenate) UbiU: BN406_04425; 2-(all-trans-polyprenyl)phenol 6-hydroxylase (prephenate) UbiV: BN406_04426.
(5) 2-Polyprenyl-6-hydroxyphenol => 2-Polyprenyl-6-methoxyphenol. 2-Polyprenyl-6-hydroxyphenol + S-Adenosyl-L-methionine <=> 2-Polyprenyl-6-methoxyphenol + S-Adenosyl-L-homocysteine (R08769, EC 2.1.1.222). Catalysed by 2-polyprenyl-6-hydroxyphenyl methylase / 3-demethylubiquinone-9 3-methyltransferase: ubiG (BN406_02473).
(6) 2-Polyprenyl-6-methoxyphenol => 2-Methoxy-6-all-trans-polyprenyl-1,4-benzoquinol. 2-Polyprenyl-6-methoxyphenol + Prephenate + Acceptor <=> 2-Methoxy-6-all-trans-polyprenyl-1,4-benzoquinol + Phenylpyruvate + CO2 + Reduced acceptor (R13440, EC 1.97.1.15). Catalysed by 2-(all-trans-polyprenyl)phenol 6-hydroxylase (prephenate) UbiU: BN406_04425; 2-(all-trans-polyprenyl)phenol 6-hydroxylase (prephenate) UbiV: BN406_04426.
(7) 2-Methoxy-6-all-trans-polyprenyl-1,4-benzoquinol => 5-Methoxy-2-methyl-3-(all-trans-polyprenyl)benzene-1,4-diol. S-Adenosyl-L-methionine + 2-Methoxy-6-all-trans-polyprenyl-1,4-benzoquinol <=> S-Adenosyl-L-homocysteine + 5-Methoxy-2-methyl-3-(all-trans-polyprenyl)benzene-1,4-diol (R09737, EC 2.1.1.201). Catalysed by demethylmenaquinone methyltransferase / 2-methoxy-6-polyprenyl-1,4-benzoquinol methylase: ubiE (BN406_03496).
(8) 5-Methoxy-2-methyl-3-(all-trans-polyprenyl)benzene-1,4-diol => 3-Demethylubiquinol. 5-Methoxy-2-methyl-3-(all-trans-polyprenyl)benzene-1,4-diol + Prephenate + Acceptor <=> 3-Demethylubiquinol + Phenylpyruvate + CO2 + Reduced acceptor (R13441, EC 1.97.1.15). Catalysed by 2-(all-trans-polyprenyl)phenol 6-hydroxylase (prephenate) UbiU: BN406_04425; 2-(all-trans-polyprenyl)phenol 6-hydroxylase (prephenate) UbiV: BN406_04426.
(9) 3-Demethylubiquinol => Ubiquinol. S-Adenosyl-L-methionine + 3-Demethylubiquinol <=> S-Adenosyl-L-homocysteine + Ubiquinol (R12657, EC 2.1.1.64). Catalysed by 2-polyprenyl-6-hydroxyphenyl methylase / 3-demethylubiquinone-9 3-methyltransferase: ubiG.

## Further reactions
- Demethylmenaquinol => Menaquinol. Demethylmenaquinol + S-Adenosyl-L-methionine <=> Menaquinol + S-Adenosyl-L-homocysteine (R09736, EC 2.1.1.163). Catalysed by demethylmenaquinone methyltransferase / 2-methoxy-6-polyprenyl-1,4-benzoquinol methylase: ubiE.
- 2-Polyprenyl-6-methoxyphenol => 2-Methoxy-6-all-trans-polyprenyl-1,4-benzoquinol. 2-Polyprenyl-6-methoxyphenol + Oxygen <=> 2-Methoxy-6-all-trans-polyprenyl-1,4-benzoquinol + H2O (R12658, EC 1.14.13.-). Catalysed by 2-octaprenyl-6-methoxyphenol hydroxylase: BN406_01425, ubiH (BN406_02987).
- Phylloquinone => Phylloquinol. Phylloquinone + NADH + H+ <=> Phylloquinol + NAD+ (R03816, EC 1.6.5.2). Catalysed by NAD(P)H dehydrogenase (quinone): BN406_02772; NAD(P)H dehydrogenase (quinone): wrbA1 (BN406_01374), wrbA2 (BN406_03600), wrbA3 (BN406_04832); NAD(P)H dehydrogenase (quinone): BN406_01904.
- Menaquinone => Menaquinol. Menaquinone + H+ + NADH <=> Menaquinol + NAD+ (R02964, EC 1.6.5.2). Catalysed by NAD(P)H dehydrogenase (quinone): BN406_02772; NAD(P)H dehydrogenase (quinone): wrbA1, wrbA2, wrbA3; NAD(P)H dehydrogenase (quinone): BN406_01904.
- 3-(4-Hydroxyphenyl)pyruvate => Homogentisate. 3-(4-Hydroxyphenyl)pyruvate + Oxygen <=> Homogentisate + CO2 (R02521, EC 1.13.11.27). Catalysed by 4-hydroxyphenylpyruvate dioxygenase: vllY (BN406_02799).
- 2-Polyprenyl-6-methoxyphenol + Oxygen <=> 2-Polyprenyl-6-methoxy-1,4-benzoquinone + H2O (R08773, EC 1.14.13.-). Catalysed by 2-octaprenyl-6-methoxyphenol hydroxylase: BN406_01425, ubiH.
- 2-Polyprenyl-6-methoxy-1,4-benzoquinone + S-Adenosyl-L-methionine <=> 2-Polyprenyl-3-methyl-6-methoxy-1,4-benzoquinone + S-Adenosyl-L-homocysteine (R08774). Catalysed by demethylmenaquinone methyltransferase / 2-methoxy-6-polyprenyl-1,4-benzoquinol methylase: ubiE.

## Other genes on the map
- BN406_04424: hypothetical protein [K24843]

Name of this pathway: Ubiquinone and other terpenoid-quinone biosynthesis - Sinorhizobium meliloti Rm41
KEGG pathway smi00130
Class: Metabolism > Metabolism of cofactors and vitamins
